# De Novo Triacylglycerol Biosynthesis TG(i-20:0/13:0/i-24:0) (SMP0103739, PW104779)

Organism: Mus musculus
Category: Metabolic
Propagated by homology from PW040827

## Reactions
1. NADH + Dihydroxyacetone phosphate + Hydrogen Ion => NAD + Glycerol 3-phosphate; catalysed by Glycerol-3-phosphate dehydrogenase [NAD(+)], cytoplasmic (Gpd1)
2. Isoeicosanoyl-CoA + Glycerol 3-phosphate => Coenzyme A + LPA(i-20:0/0:0); catalysed by Glycerol-3-phosphate acyltransferase 1, mitochondrial (Gpam)
3. Transport: LPA(i-20:0/0:0) [Mitochondrial Outer Membrane] => LPA(i-20:0/0:0) [Endoplasmic Reticulum Membrane]
4. LPA(i-20:0/0:0) + Tridecanoyl-CoA => Coenzyme A + PA(i-20:0/13:0); catalysed by 1-acyl-sn-glycerol-3-phosphate acyltransferase beta (Agpat2)
5. Water + PA(i-20:0/13:0) => DG(i-20:0/13:0/0:0) + Phosphate; catalysed by Phosphatidate phosphatase LPIN1 (Lpin1)
6. Isotetracosanoyl-CoA + DG(i-20:0/13:0/0:0) => Coenzyme A + TG(i-20:0/13:0/i-24:0); catalysed by Diacylglycerol O-acyltransferase 1 (Dgat1)

## Linked pathways
Glycolysis via Dihydroxyacetone phosphate

## Proteins
Diacylglycerol O-acyltransferase 1 (Dgat1, Q9Z2A7); Glycerol-3-phosphate acyltransferase 1, mitochondrial (Gpam, Q61586); Phosphatidate phosphatase LPIN1 (Lpin1, Q91ZP3); 1-acyl-sn-glycerol-3-phosphate acyltransferase beta (Agpat2, Q8K3K7); Glycerol-3-phosphate dehydrogenase [NAD(+)], cytoplasmic (Gpd1, P13707)

## Metabolites
Coenzyme A; DG(i-20:0/13:0/0:0); Dihydroxyacetone phosphate; Glycerol 3-phosphate; Hydrogen Ion; Isoeicosanoyl-CoA; Isotetracosanoyl-CoA; LPA(i-20:0/0:0); NAD; NADH; PA(i-20:0/13:0); Phosphate; TG(i-20:0/13:0/i-24:0); Tridecanoyl-CoA; Water

## Description
A triglyceride (TG, triacylglycerol, TAG, or triacylglyceride) is an ester derived from glycerol and three fatty acids. Triglycerides are the main constituents of body fat in humans and other animals, as well as vegetable fat. They are also present in the blood to enable the bidirectional transference of adipose fat and blood glucose from the liver, and are a major component of human skin oils (Wikipedia). De novo biosynthesis of triglycerides is also known as the phosphatidic acid pathway, and it is mainly associated with the liver and adipose tissue. All membrane-localized enzymes are coloured dark green in the image. First, dihydroxyacetone phosphate (or glycerone phosphate) from glycolysis is used by the cytosolic enzyme glycerol-3-phosphate dehydrogenase [NAD(+)] to synthesize sn-glycerol 3-phosphate. Second, the mitochondrial outer membrane enzyme glycerol-3-phosphate acyltransferase esterifies an acyl-group to the sn-1 position of sn-glycerol 3-phosphate to form 1-acyl-sn-glycerol 3-phosphate (lysophosphatidic acid or LPA). The next three steps are localized to the endoplasmic reticulum membrane. The enzyme 1-acyl-sn-glycerol-3-phosphate acyltransferase converts LPA into phosphatidic acid (1,2-diacyl-sn-glycerol 3-phosphate) by esterifying an acyl-group to the sn-2 position of the glycerol backbone. Next, magnesium-dependent phosphatidate phosphatase catalyzes the conversion of phosphatidic acid into diacylglycerol. Last, the enzyme diacylglycerol O-acyltransferase synthesizes triacylglycerol from diacylglycerol and a fatty acyl-CoA.

## References
PMID 8944226